One subsystem of Genome-scale metabolic model for hepatocytes, iHepatocytes2322 (SysBioChalmers/EnzymeConstrained_humanModels), a genome-scale metabolic model of an organism or community that the file does not name: 31 reactions and 24 genes.

- H2O + 2 NAD+ + UDP-glucose => 2 H+ + 2 NADH + UDP-glucuronate in the cytosol. HMR_4122 (EC 1.1.1.22), encoded by UGDH.
- H2O + trehalose => 2 glucose in the compartment s. HMR_4837 (EC 3.2.1.28), encoded by TREH or PGGHG.
- H2O + maltodecaose => fructose + maltononaose in the cytosol. HMR_8568 (EC 3.2.1.1), encoded by AMY1B or AMY1C or AMY1A or AMY2B or AMY2A.
- 2 H2O + maltononaose => 2 fructose + maltoheptaose in the cytosol. Alpha-Amylase (EC 3.2.1.1), encoded by AMY1B or AMY1C or AMY1A or AMY2B or AMY2A.
- H2O + maltoheptaose => fructose + maltohexaose in the cytosol. Alpha-Amylase (EC 3.2.1.1), encoded by AMY1B or AMY1C or AMY1A or AMY2B or AMY2A.
- H2O + maltohexaose => fructose + maltopentaose in the cytosol. Alpha-Amylase (EC 3.2.1.1), encoded by AMY1B or AMY1C or AMY1A or AMY2B or AMY2A.
- H2O + maltopentaose => fructose + maltotetraose in the cytosol. Alpha-Amylase (EC 3.2.1.1), encoded by AMY1B or AMY1C or AMY1A or AMY2B or AMY2A.
- H2O + maltotetraose => fructose + maltotriose in the cytosol. Alpha-Amylase (EC 3.2.1.1), encoded by AMY1B or AMY1C or AMY1A or AMY2B or AMY2A.
- H2O + maltotriose => fructose + maltose in the cytosol. Alpha-Amylase (EC 3.2.1.1), encoded by AMY1B or AMY1C or AMY1A or AMY2B or AMY2A.
- H2O + maltose => 2 fructose in the cytosol. Alpha-Amylase (EC 3.2.1.1), encoded by AMY1B or AMY1C or AMY1A or AMY2B or AMY2A.
- H2O + maltose => 2 glucose in the cytosol. HMR_8587 (EC 3.2.1.20), encoded by GANC.
- H2O + maltotriose => glucose + maltose in the cytosol. HMR_8591 (EC 3.2.1.20), encoded by GANC.
- H2O + maltodecaose => glucose + maltononaose in the compartment s. HMR_8569 (EC 3.2.1.1), encoded by AMY1B or AMY1C or AMY1A or AMY2B or AMY2A.
- 2 H2O + maltononaose => 2 glucose + maltoheptaose in the compartment s. Alpha-Amylase (EC 3.2.1.1), encoded by AMY1B or AMY1C or AMY1A or AMY2B or AMY2A.
- H2O + maltoheptaose => glucose + maltohexaose in the compartment s. Alpha-Amylase (EC 3.2.1.1), encoded by AMY1B or AMY1C or AMY1A or AMY2B or AMY2A.
- H2O + maltohexaose => glucose + maltopentaose in the compartment s. Alpha-Amylase (EC 3.2.1.1), encoded by AMY1B or AMY1C or AMY1A or AMY2B or AMY2A.
- H2O + maltopentaose => glucose + maltotetraose in the compartment s. Alpha-Amylase (EC 3.2.1.1), encoded by AMY1B or AMY1C or AMY1A or AMY2B or AMY2A.
- H2O + maltotetraose => glucose + maltotriose in the compartment s. Alpha-Amylase (EC 3.2.1.1), encoded by AMY1B or AMY1C or AMY1A or AMY2B or AMY2A.
- H2O + maltotriose => glucose + maltose in the compartment s. HMR_8581 (EC 3.2.1.1), encoded by AMY1B or AMY1C or AMY1A or AMY2B or AMY2A.
- H2O + maltose => 2 glucose in the compartment s. HMR_3989 (EC 3.2.1.20), encoded by CAPN3 or GAA or ENSG00000179087 or GANC.
- H2O + starch structure 2 => glucose + maltose in the compartment s. HMR_8584 (EC 3.2.1.10), encoded by SI.
- H2O + maltotriose => glucose + maltose in the compartment l. HMR_8592 (EC 3.2.1.20), encoded by GAA.
- H2O + maltose => 2 glucose in the compartment l. HMR_8589 (EC 3.2.1.20), encoded by GAA.
- UDP-glucose => UDP + glycogen in the cytosol. HMR_9727 (EC 2.4.1.11), encoded by GYS1 or GYS2 or PPP1R3C or PPP1R3B.
- glycogenin + 8 UDP-glucose => glycogenin G8 + 8 UDP in the cytosol. HMR_5395 (EC 2.4.1.186), encoded by GYG2 or GYG1.
- glycogenin G8 + 3 UDP-glucose => glycogenin G11 + 3 UDP in the cytosol. HMR_5396 (EC 2.4.1.11), encoded by GYG2 or GYS1 or GYS2 or GYG1.
- glycogenin G11 => glycogenin G4G7 in the cytosol. HMR_5397 (EC 2.4.1.18), encoded by GBE1.
- glycogenin G4G7 + 3 Pi => 3 glucose-1-phosphate + glycogenin G4G4 in the cytosol. HMR_5398 (EC 2.4.1.1), encoded by PYGM or PYGL or PYGB.
- glycogenin G4G4 => glycogenin G7G1 in the cytosol. HMR_5399 (EC 2.4.1.25), encoded by AGL.
- glycogenin G7G1 + H2O => glucose + glycogenin G7 in the cytosol. HMR_5400 (EC 3.2.1.33), encoded by AGL.
- glycogenin G7 + 7 Pi => 7 glucose-1-phosphate + glycogenin in the cytosol. HMR_5401 (EC 2.4.1.1), encoded by PYGM or PYGL or PYGB.

Genes: CAPN3, GAA, ENSG00000179087, GANC, UGDH, TREH, PGGHG, GYG2, GYG1, GYS1, GYS2, GBE1, PYGM, PYGL, PYGB, AGL, AMY1B, AMY1C, AMY1A, AMY2B, AMY2A, SI, PPP1R3C, PPP1R3B

Subsystem: Starch and sucrose metabolism